One subsystem of AGORA2 Escherichia coli TW10722, a genome-scale metabolic model of Escherichia coli TW10722, version 2.01: 11 reactions and 14 genes.

reaction | equation | compartment | EC | gene rule | PMID
Acetoacetyl Coenzyme A:Acetate Coa-Transferase | Acetoacetate + ATP + Coenzyme A -> Acetoacetyl-CoA + AMP + Diphosphate | cytosol | 6.2.1.16 | TW10722_RS0100695 and unknown gene | -
Methylmalonyl-CoA mutase | Succinyl-CoA <-> (R)-methylmalonyl-CoA(5-) | cytosol | 5.4.99.2 | TW10722_RS0103565 | -
2-Oxobutanoate formate lyase | 2-Oxobutanoate + Coenzyme A -> Formate + Propanoyl-CoA | cytosol | 2.3.1.54 | (TW10722_RS0123135 or TW10722_RS0100030 or TW10722_RS0108520 or TW10722_RS0109305) or TW10722_RS0108520 | -
2-Methylcitrate Synthase | Water + Oxaloacetate + Propanoyl-CoA -> 2-methylcitrate(3-) + Coenzyme A + proton | cytosol | 2.3.3.5 | TW10722_RS0111365 | -
2-methylcitrate dehydratase | 2-methylcitrate(3-) -> (Z)-but-2-ene-1,2,3-tricarboxylate + Water | cytosol | 4.2.1.79 | TW10722_RS0111370 | -
2-methylisocitrate dehydratase | (Z)-but-2-ene-1,2,3-tricarboxylate + Water -> (2S,3R)-3-hydroxybutane-1,2,3-tricarboxylate | cytosol | 4.2.1.99 | - | -
methylisocitrate lyase | (2S,3R)-3-hydroxybutane-1,2,3-tricarboxylate <-> Pyruvate + Succinate | cytosol | 4.1.3.30 | TW10722_RS0111360 | -
Phosphate acetyltransferase | hydrogenphosphate + Propanoyl-CoA -> Coenzyme A + Propanoyl phosphate | cytosol | 2.3.1.8 | TW10722_RS0102260 | -
Propionate kinase | ADP + Propanoyl phosphate <-> ATP + Propionate | cytosol | 2.7.2.1 | (TW10722_RS0108515 or TW10722_RS0102255) or TW10722_RS0108515 | -
Acetate Coenzyme A Ligase (ADP-Forming) | ATP + Coenzyme A + Propionate -> ADP + hydrogenphosphate + Propanoyl-CoA | cytosol | 6.2.1.13 | TW10722_RS0120360 and TW10722_RS0111375 | -
Acetyl Coenzyme A Synthase (Propionate) | ATP + Coenzyme A + Propionate -> AMP + Propanoyl-CoA + Diphosphate | cytosol | 6.2.1.17 | TW10722_RS0111375 | -

Subsystem: Propanoate metabolism